Degradation of aromatic compounds - Escherichia coli UM146
KEGG pathway elu01220
Organism: Escherichia coli UM146 (Prokaryotes > Bacteria > Enterobacteria > Escherichia)
The steps and any description are KEGG's general ones. This genome's genes are matched to them by orthology.
Class: Pathway map

Microorganisms are known to be capable of degrading diverse chemical substances including man-made chemicals in the environment that are mostly aromatic compounds. This diagram illustrates combination patterns of reaction modules for biodegradation of aromatic compounds, consisting of three main types of ring dihydroxylation modules, followed by meta- or ortho-cleavage modules, together with an optional preprocessing module for converting methyl group to carboxyl group on the aromatic ring.

Reactions:
Acetaldehyde => Acetyl-CoA. Acetaldehyde + CoA + NAD+ <=> Acetyl-CoA + NADH + H+ (R00228, EC 1.2.1.10). Catalysed by acetaldehyde dehydrogenase / alcohol dehydrogenase: UM146_10870.
Phenol => 4-Hydroxybenzoate. 4-Hydroxybenzoate <=> Phenol + CO2 (R01238, EC 4.1.1.61). Catalysed by flavin prenyltransferase: UM146_05255.
1-Hydroxymethylnaphthalene => 1-Naphthaldehyde. 1-Hydroxymethylnaphthalene + NAD+ <=> 1-Naphthaldehyde + NADH + H+ (R06917, EC 1.1.1.1). Catalysed by S-(hydroxymethyl)glutathione dehydrogenase / alcohol dehydrogenase: UM146_15565; acetaldehyde dehydrogenase / alcohol dehydrogenase: UM146_10870; alcohol dehydrogenase, propanol-preferring: UM146_09640; alcohol dehydrogenase: UM146_18110.
(2-Naphthyl)methanol => 2-Naphthaldehyde. (2-Naphthyl)methanol + NAD+ <=> 2-Naphthaldehyde + NADH + H+ (R06927, EC 1.1.1.1). Catalysed by S-(hydroxymethyl)glutathione dehydrogenase / alcohol dehydrogenase: UM146_15565; acetaldehyde dehydrogenase / alcohol dehydrogenase: UM146_10870; alcohol dehydrogenase, propanol-preferring: UM146_09640; alcohol dehydrogenase: UM146_18110.
